Pseudomonas_aeruginosa_W91453_SEED_model (liaochen1988/Source_code_for_Pseudomonas_Metabolomics_Paper): Lipopolysaccharide biosynthesis
Organism: Pseudomonas aeruginosa
18 reactions and 14 genes.
The model file names no subsystems; reactions are grouped by the subsystem or pathway that their identifiers have in BiGG, VMH, KEGG or MetaCyc, so a group may be only a fragment of its pathway.

- H2O + Phosphoenolpyruvate + D-Arabinose5-phosphate → Phosphate + 3-Deoxy-D-manno-octulosonate8-phosphate in the cytosol_0. phosphoenolpyruvate D arabinose 5 phosphate C 1 carboxyvinyltransferase phosphate hydrolysing 2 carboxy 2 oxoethyl forming (EC 2.5.1.55, 4.1.2.16), encoded by fig|287.6639.peg.1476.
- H2O + 3-Deoxy-D-manno-octulosonate8-phosphate → Phosphate + KDO in the cytosol_0. 3-Deoxy-D-manno-octulosonate-8-phosphate 8-phosphohydrolase (EC 3.1.3.45), encoded by fig|287.6639.peg.5447.
- CTP + KDO → PPi + H+ + CMP-KDO in the cytosol_0. CTP:3-deoxy-D-manno-octulosonate cytidylyltransferase (EC 2.7.7.38), encoded by fig|287.6639.peg.2131 or (fig|287.6639.peg.1461 or fig|287.6639.peg.3041).
- CMP-KDO + KDO-lipid IV(A) → H+ + CMP + kdo2-lipid iva in the cytosol_0. CMP 3 deoxy D manno oct 2 ulosonate KDO lipid IVA 3 deoxy D manno oct 2 ulosonate transferase (EC 2.4.99.13), encoded by unknown gene.
- kdo2-lipid iva + Dodecanoyl-ACP → Lauroyl-KDO2-lipid IV(A) + ACP in the cytosol_0. Endotoxin Synthesis (lauroyl transferase) (EC 2.3.1.-, 2.3.1.241), encoded by fig|287.6639.peg.1869 or fig|287.6639.peg.11.
- Myristoyl-ACP + Lauroyl-KDO2-lipid IV(A) → ACP + kdo2-lipid a in the cytosol_0. Endotoxin Synthesis (myristoyl transferase) (EC 2.3.1.-), encoded by unknown gene.
- Lipid IV(A) + CMP-KDO → CMP + H+ + KDO-lipid IV(A) in the cytosol_0. CMP 3 deoxy D manno oct 2 ulosonate lipid IVA 3 deoxy D manno oct 2 ulosonate transferase (EC 2.4.99.12), encoded by unknown gene.
- UDP-N-acetylglucosamine + H+ + HMA → UDP-3-O-(beta-hydroxymyristoyl)-N-acetylglucosamine + ACP in the cytosol_0. 3 Hydroxytetradecanoly acyl carrier protein UDP N acetyl glucosamine 3 O 3 hydroxytetradecanoyltransferase (EC 2.3.1.129), encoded by fig|287.6639.peg.1468.
- H2O + UDP-3-O-(beta-hydroxymyristoyl)-N-acetylglucosamine ⇌ Acetate + UDP-3-O-(beta-hydroxymyristoyl)-D-glucosamine in the cytosol_0. UDP 3 O 3R 3 hydroxymyristoyl N acetylglucosamine amidohydrolase (EC 3.5.1.108), encoded by fig|287.6639.peg.5392.
- UDP-3-O-(beta-hydroxymyristoyl)-D-glucosamine + HMA → UDP-2,3-bis(3-hydroxytetradecanoyl)glucosamine + ACP in the cytosol_0. 3R 3 hydroxymyristoyl acyl carrier protein UDP 3 O 3R 3 hydroxymyristoyl alpha D glucosamine N acetyltransferase (EC 2.3.1.191), encoded by fig|287.6639.peg.1466.
- UDP-2,3-bis(3-hydroxytetradecanoyl)glucosamine + Lipid X ⇌ UDP + Lipid A disaccharide in the cytosol_0. UDP 2 3 bis3 hydroxytetradecanoylglucosamine 2 3 bis 3 hydroxytetradecanoyl alpha D glucosaminyl 1 phosphate 2 3 bis3 hydroxytetradecanoyl glucosaminyltransferase (EC 2.4.1.182), encoded by fig|287.6639.peg.1469.
- ATP + Lipid A disaccharide ⇌ ADP + H+ + Lipid IV(A) in the cytosol_0. ATP 2 3 2 3 tetrakis3 hydroxytetradecanoyl D glucosaminyl beta D 1 6 glucosaminyl alpha phosphate 4 O phosphotransferase (EC 2.7.1.130), encoded by fig|287.6639.peg.2129.
- H2O + UDP-2,3-bis(3-hydroxytetradecanoyl)glucosamine → 2 H+ + UMP + Lipid X in the cytosol_0. UDP 2 3 bis3R 3 hydroxymyristoyl alpha D glucosamine 2 3 bis3R 3 hydroxymyristoyl beta D glucosaminyl 1 phosphate phosphohydrolase (EC 3.6.1.54), encoded by fig|287.6639.peg.3900.
- Sedoheptulose7-phosphate → D-Glycero-D-manno-heptose7-phosphate in the cytosol_0. D glycero beta D manno heptose 7 phosphate aldose ketose isomerase (EC 5.3.1.28), encoded by unknown gene.
- D-Glycero-D-manno-heptose7-phosphate + ATP → D-Glycero-D-manno-heptose1-7-bisphosphate + H+ + ADP in the cytosol_0. ATP D glycero beta D manno heptose 7 phosphate 1 phosphotransferase (EC 2.7.1.167), encoded by unknown gene.
- H2O + D-Glycero-D-manno-heptose1-7-bisphosphate → D-Glycero-D-manno-heptose1-phosphate + Phosphate in the cytosol_0. D glycero beta D manno heptose 1 7 bisphosphate 7 phosphohydrolase (EC 3.1.3.82), encoded by unknown gene.
- ATP + D-Glycero-D-manno-heptose1-phosphate → ADP-D-glycero-D-manno-heptose + PPi in the cytosol_0. ATP D glycero beta D manno heptose 1 phosphate adenylyltransferase (EC 2.7.7.70), encoded by unknown gene.
- ADP-D-glycero-D-manno-heptose ⇌ ADP-L-glycero-D-manno-heptose in the cytosol_0. ADP-D-glycero-D-manno-heptose 6-epimerase (EC 5.1.3.20), encoded by fig|287.6639.peg.1764.